One subsystem of minNW_allOutput (diCenzo-GC/Tn-Core), a genome-scale metabolic model of an organism or community that the file does not name: 8 reactions.
The model file names no subsystems; reactions are grouped by the subsystem or pathway that their identifiers have in BiGG, VMH, KEGG or MetaCyc, so a group may be only a fragment of its pathway.

1. beta-D-Glucose-6-phosphate:NADP+ 1-oxoreductase, EC 1.1.1.49
   NADP + beta-D-Glucose 6-phosphate <=> H+ + NADPH + 6-phospho-D-glucono-1-5-lactone  (cytosol)

2. ATP:D-ribose 5-phosphotransferase, EC 2.7.1.15
   ATP + D-Ribose <=> ADP + ribose-5-phosphate  (cytosol)

3. Sedoheptulose-7-phosphate:D-glyceraldehyde-3-phosphate, EC 2.2.1.1
   Glyceraldehyde3-phosphate + Sedoheptulose7-phosphate <=> D-Xylulose5-phosphate + ribose-5-phosphate  (cytosol)

4. ATP:D-ribose-5-phosphate pyrophosphotransferase, EC 2.7.6.1
   ATP + ribose-5-phosphate <=> AMP + PRPP  (cytosol)

5. D-Ribose-5-phosphate ketol-isomerase, EC 5.3.1.6
   ribose-5-phosphate <=> D-Ribulose5-phosphate  (cytosol)

6. D-Ribulose-5-phosphate 3-epimerase, EC 5.1.3.1
   D-Ribulose5-phosphate <=> D-Xylulose5-phosphate  (cytosol)

7. D-Xylulose 5-phosphate D-glyceraldehyde-3-phosphate-lyase, EC 4.1.2.22, 4.1.2.9
   H+ + D-Xylulose5-phosphate + Phosphate => Acetylphosphate + H2O + Glyceraldehyde3-phosphate  (cytosol)

8. Sedoheptulose-7-phosphate:D-glyceraldehyde-3-phosphate, EC 2.2.1.2
   Glyceraldehyde3-phosphate + Sedoheptulose7-phosphate <=> D-fructose-6-phosphate + D-Erythrose4-phosphate  (cytosol)

Subsystem: Pentose phosphate pathway